Glycine and Serine Metabolism in an organism or community that the file does not name
Subsystem of MegaModel for ASV00588;seqs=31897;samples=216 from 1 members (ModelSEED/MicrobiomeNotebooks), a genome-scale metabolic model of an organism or community that the file does not name. It holds 3 reactions and 3 genes.
The model file names no subsystems; reactions are grouped by the subsystem or pathway that their identifiers have in BiGG, VMH, KEGG or MetaCyc, so a group may be only a fragment of its pathway.

- L-serine + 5,6,7,8-Tetrahydrofolate <=> Glycine + H2O + 5,10-Methylenetetrahydrofolate in the cytosol. Glycine Hydroxymethyltransferase, Reversible (EC 2.1.2.1), encoded by g.1364.peg.326. Rhea 15484; KEGG R00945; MetaNetX MNXR100142.
- D-glycerate + ATP => D-Glycerate 2-phosphate + ADP + H+ in the cytosol. Glycerate Kinase (EC 2.7.1.165, 2.7.1.31), encoded by g.1364.peg.1103. KEGG R08572; MetaNetX MNXR100329.
- 3-phosphonatooxypyruvate(3-) + L-glutamate => O-Phospho-L-serine + 2-Oxoglutarate in the cytosol. Phosphoserine Transaminase (EC 2.6.1.52), encoded by g.1364.peg.2888. Rhea 14332; KEGG R04173; MetaNetX MNXR103225.